A KEGG organism pathway
Organism: Streptomyces sp. HP-A2021 (Prokaryotes > Bacteria > Actinomycetota > Streptomyces)
The steps and any description are KEGG's general ones. This genome's genes are matched to them by orthology.
Only part of this genome's gene assignments is listed here.

## Genes
rnc (MQE23_13320): ribonuclease III [K03685; EC 3.1.26.3]

This pathway is Ribosome biogenesis in eukaryotes - Streptomyces sp. HP-A2021.
KEGG pathway sthp03008
Class: Genetic Information Processing > Translation
